Cardiolipin Biosynthesis CL(18:1(9Z)/18:0/20:4(5Z,8Z,11Z,14Z)/18:4(6Z,9Z,12Z,15Z)) (SMP0214521)

Organism: Homo sapiens
Category: Metabolite Pathway / Metabolic

Summary:
Cardiolipin (CL) is an important component of the inner mitochondrial membrane where it constitutes about 20% of the total lipid composition. It is essential for the optimal function of numerous enzymes that are involved in mitochondrial energy metabolism (Wikipedia). Cardiolipin biosynthesis occurs mainly in the mitochondria, but there also exists an alternative synthesis route for CDP-diacylglycerol that takes place in the endoplasmic reticulum. This second route may supplement this pathway. All membrane-localized enzymes are coloured dark green in the image. First, dihydroxyacetone phosphate (or glycerone phosphate) from glycolysis is used by the cytosolic enzyme glycerol-3-phosphate dehydrogenase [NAD(+)] to synthesize sn-glycerol 3-phosphate. Second, the mitochondrial outer membrane enzyme glycerol-3-phosphate acyltransferase esterifies an acyl-group to the sn-1 position of sn-glycerol 3-phosphate to form 1-acyl-sn-glycerol 3-phosphate (lysophosphatidic acid or LPA). Third, the enzyme 1-acyl-sn-glycerol-3-phosphate acyltransferase converts LPA into phosphatidic acid (PA or 1,2-diacyl-sn-glycerol 3-phosphate) by esterifying an acyl-group to the sn-2 position of the glycerol backbone. PA is then transferred to the inner mitochondrial membrane to continue cardiolipin synthesis. Fourth, magnesium-dependent phosphatidate cytidylyltransferase catalyzes the conversion of PA into CDP-diacylglycerol. Fifth, CDP-diacylglycerol--glycerol-3-phosphate 3-phosphatidyltransferase synthesizes phosphatidylglycerophosphate (PGP). Sixth, phosphatidylglycerophosphatase and protein-tyrosine phosphatase dephosphorylates PGP to form phosphatidylglycerol (PG). Last, cardiolipin synthase catalyzes the synthesis of cardiolipin by transferring a phosphatidyl group from a second CDP-diacylglycerol to PG. It requires a divalent metal cation cofactor.

Proteins:
Glycerol-3-phosphate dehydrogenase [NAD(+)], cytoplasmic (GPD1, P21695); 1-Acyl-sn-glycerol-3-phosphate acyltransferase epsilon (AGPAT5, Q9NUQ2); Phosphatidate cytidylyltransferase 2 (CDS2, O95674); CDP-diacylglycerol--glycerol-3-phosphate 3-phosphatidyltransferase, mitochondrial (PGS1, Q32NB8); Phosphatidylglycerophosphatase and protein-tyrosine phosphatase 1 (PTPMT1, Q8WUK0); Cardiolipin synthase (CRLS1, Q9UJA2); Glycerol-3-phosphate acyltransferase

Genes in the diagram:
GPAM

Metabolites:
CDP-DG(18:1(9Z)/18:0); Coenzyme A; Cytidine monophosphate; Cytidine triphosphate; Dihydroxyacetone phosphate; Glycerol 3-phosphate; Hydrogen Ion; LysoPA(18:1(9Z)/0:0); NAD; NADH; Oleoyl-CoA; PA(18:1(9Z)/18:0); PG(16:0/16:0); PGP(18:1(9Z)/18:0); Phosphate; Pyrophosphate; Stearoyl-CoA; Water

Reactions among these elements:
1. Dihydroxyacetone phosphate + NADH => Glycerol 3-phosphate + NAD; catalyst: Glycerol-3-phosphate dehydrogenase [NAD(+)], cytoplasmic (GPD1)
2. Oleoyl-CoA + Glycerol 3-phosphate => Coenzyme A + LysoPA(18:1(9Z)/0:0); catalyst: Glycerol-3-phosphate acyltransferase (GPAM), glycerol-3-phosphate acyltransferase
3. LysoPA(18:1(9Z)/0:0) + Stearoyl-CoA => PA(18:1(9Z)/18:0) + Coenzyme A; catalyst: 1-Acyl-sn-glycerol-3-phosphate acyltransferase epsilon (AGPAT5)
4. Cytidine triphosphate + PA(18:1(9Z)/18:0) => Pyrophosphate + CDP-DG(18:1(9Z)/18:0); catalyst: Phosphatidate cytidylyltransferase 2 (CDS2)
5. CDP-DG(18:1(9Z)/18:0) + Glycerol 3-phosphate => PGP(18:1(9Z)/18:0) + Cytidine monophosphate; catalyst: CDP-diacylglycerol--glycerol-3-phosphate 3-phosphatidyltransferase, mitochondrial (PGS1)

References:
PMID 16678169, PMID 21173190, PMID 22409430, PMID 18238778, PMID 16460752, PMID 24549054, PMID 7772607, PMID 14702039, PMID 17974005